Starch and sucrose metabolism in Actinomyces naeslundii str Howell 279
Subsystem of AGORA2 Actinomyces naeslundii str Howell 279, a genome-scale metabolic model of Actinomyces naeslundii str Howell 279, version 2.01. It holds 13 reactions and 13 genes.

1. 1,4-beta-D-Glucan glucohydrolase, EC 3.2.1.21
   cellobiose + H2O -> 2 D-glucose  (cytosol)
   Genes: g.24325.CDS.1469

2. beta-glucosidase (methyl-alpha-D-glucoside), EC 3.2.1.21
   H2O + alpha-Methyl-D-glucoside <-> D-glucose + methanol  (cytosol)
   Genes: g.24325.CDS.1469

3. beta-glucosidase, EC 3.2.1.21
   H2O + beta-Methylglucoside <-> D-glucose + methanol  (cytosol)
   Genes: g.24325.CDS.1469

4. beta-fructofuranosidase, EC 3.2.1.26
   H2O + Sucrose 6-phosphate -> D-Fructose + D-Glucose 6-phosphate  (cytosol)
   Genes: g.24325.CDS.2178 or g.24325.CDS.1231

5. glycogen phosphorylase
   Glycogen + phosphate -> D-Glucose 1-phosphate  (cytosol)
   Genes: g.24325.CDS.2128

6. 3 phospho D glyceroyl phosphate alpha D glucose 1 phosphate 6 phosphotransferase
   3-Phospho-D-glyceroyl phosphate + D-Glucose 1-phosphate <-> 3-Phospho-D-glycerate + Alpha-D-Glucose 1,6-bisphosphate  (cytosol)
   Genes: g.24325.CDS.2099

7. maltose trehalose isomerase, EC 5.4.99.16
   Trehalose <-> Maltose  (cytosol)
   Genes: g.24325.CDS.2550 or g.24325.CDS.2608

8. Amylomaltase (maltotriose), EC 2.4.1.25
   Maltose + maltotriose -> D-glucose + Maltotetraose  (cytosol)
   Genes: g.24325.CDS.2203

9. Amylomaltase (maltotetraose), EC 2.4.1.25
   Maltose + Maltotetraose -> D-glucose + maltopentaose  (cytosol)
   Genes: g.24325.CDS.2203

10. Amylomaltase (maltopentaose), EC 2.4.1.25
   Maltose + maltopentaose -> D-glucose + Maltohexaose  (cytosol)
   Genes: g.24325.CDS.2203

11. Amylomaltase (maltohexaose), EC 2.4.1.25
   Maltose + Maltohexaose -> D-glucose + maltoheptaose  (cytosol)
   Genes: g.24325.CDS.2203

12. Alpha-Glucosidase, EC 3.2.1.20
   H2O + Maltose -> 2 D-glucose  (cytosol)
   Genes: (g.24325.CDS.1304 or g.24325.CDS.137 or g.24325.CDS.1482) or g.24325.CDS.1625

13. trehalose-6-phosphate hydrolase, EC 3.2.1.93
   H2O + alpha,alpha-Trehalose 6-phosphate -> D-Glucose 6-phosphate + D-glucose  (cytosol)
   Genes: g.24325.CDS.2522